Pentose phosphate pathway in Enterococcus faecium E1133
Subsystem of AGORA2 Enterococcus faecium E1133, a genome-scale metabolic model of Enterococcus faecium E1133, version 2.01. It holds 24 reactions and 23 genes.

- ATP + 2-deoxy-D-ribose -> 2-deoxy-D-ribose 5-phosphate(2-) + ADP + proton in the cytosol. Deoxyribokinase (EC 2.7.1.15), encoded by OGS_RS15520. Rhea 30874; KEGG R02750; MetaNetX MNXR97781.
- 2-deoxy-D-ribose 5-phosphate(2-) <-> Acetaldehyde + Glyceraldehyde 3-phosphate in the cytosol. 2-Deoxy-D-ribose-5-phosphate acetaldehyde-lyase (EC 4.1.2.4), encoded by OGS_RS18140. MetaNetX MNXR50871.
- 2-Dehydro-3-deoxy-D-gluconate 6-phosphate <-> Glyceraldehyde 3-phosphate + Pyruvate in the cytosol. 2-dehydro-3-deoxy-D-gluconate-6-phosphate (EC 4.1.2.14), encoded by 1138890.3.1827_1.peg. MetaNetX MNXR55318.
- Glyceraldehyde 3-phosphate + Sedoheptulose 7-phosphate <-> D-Erythrose 4-phosphate + D-Fructose 6-phosphate in the cytosol. Transaldolase (EC 2.2.1.2), encoded by 1138890.3.385_41.peg. KEGG R01827; MetaNetX MNXR104715.
- Sedoheptulose 1,7-bisphosphate <-> Dihydroxyacetone phosphate + D-Erythrose 4-phosphate in the cytosol. Sedoheptulose 1,7-bisphosphate D-glyceraldehyde-3-phosphate-lyase (EC 4.1.2.13), encoded by OGS_RS15070 or OGS_RS11235. MetaNetX MNXR2186.
- D-Erythrose 4-phosphate + D-xylulose 5-phosphate(2-) <-> D-Fructose 6-phosphate + Glyceraldehyde 3-phosphate in the cytosol. Transketolase (EC 2.2.1.1), encoded by 1138890.3.636_42.peg. KEGG R01830; MetaNetX MNXR104869.
- alpha-D-Ribose 5-phosphate + D-xylulose 5-phosphate(2-) <-> Glyceraldehyde 3-phosphate + Sedoheptulose 7-phosphate in the cytosol. Transketolase (EC 2.2.1.1), encoded by 1138890.3.636_42.peg. MetaNetX MNXR104868.
- ATP + Sedoheptulose 7-phosphate -> ADP + proton + Sedoheptulose 1,7-bisphosphate in the cytosol. ATPSedoheptulose 7-phosphate 1-phosphotransferase (EC 2.7.1.11), encoded by OGS_RS19135. MetaNetX MNXR4174.
- 2-Deoxy-D-ribose 1-phosphate <-> 2-deoxy-D-ribose 5-phosphate(2-) in the cytosol. 2-Deoxy-D-Ribose 1-Phosphate 1, 5-Phosphomutase Ec:5.4.2.7, encoded by OGS_RS18170. MetaNetX MNXR4396.
- beta-D-glucose 6-phosphate + Nicotinamide adenine dinucleotide phosphate <-> 6-phospho-D-glucono-1,5-lactone + proton + Nicotinamide adenine dinucleotide phosphate - reduced in the cytosol. beta-D-Glucose-6-phosphateNADP+ 1-oxoreductase (EC 1.1.1.49), encoded by 1138890.3.1240_46.peg. MetaNetX MNXR2456.
- 6-phospho-D-glucono-1,5-lactone + Water -> 6-Phospho-D-gluconate + proton in the cytosol. 6-Phosphogluconolactonase (EC 3.1.1.31), encoded by 1138890.3.1639_32.peg. Rhea 12559; KEGG R02035; MetaNetX MNXR102539.
- 6-Phospho-D-gluconate + Nicotinamide adenine dinucleotide phosphate -> Carbon dioxide + Nicotinamide adenine dinucleotide phosphate - reduced + D-ribulose 5-phosphate(2-) in the cytosol. Phosphogluconate Dehydrogenase (EC 1.1.1.351, 1.1.1.44), encoded by 1138890.3.2775_18.peg or 1138890.3.398_18.peg. Rhea 10119; KEGG R01528; MetaNetX MNXR100389.
- D-ribulose 5-phosphate(2-) <-> D-xylulose 5-phosphate(2-) in the cytosol. Ribulose 5-Phosphate 3-Epimerase (EC 5.1.3.1), encoded by OGS_RS09465 or OGS_RS13015. KEGG R01529; MetaNetX MNXR104083.
- alpha-D-Ribose 5-phosphate <-> D-ribulose 5-phosphate(2-) in the cytosol. Ribose-5-Phosphate Isomerase (EC 5.3.1.6), encoded by 1138890.3.2589_39.peg. MetaNetX MNXR104084.
- D-Glucose 6-phosphate + Nicotinamide adenine dinucleotide phosphate -> 6-phospho-D-glucono-1,5-lactone + proton + Nicotinamide adenine dinucleotide phosphate - reduced in the cytosol. glucose 6-phosphate dehydrogenase, encoded by 1138890.3.1240_46.peg.
- ATP + D-gluconate -> 6-Phospho-D-gluconate + ADP + proton in the cytosol. gluconokinase (EC 2.7.1.12), encoded by OGS_RS17355. Rhea 19436; KEGG R01737; MetaNetX MNXR100390.
- beta D-glucose + Nicotinamide adenine dinucleotide <-> Gluconolactone + proton + Nicotinamide adenine dinucleotide - reduced in the cytosol. beta-D-Glucose:NAD+ 1-oxoreductase (EC 1.1.1.47), encoded by 1138890.3.251_16.peg or 1138890.3.427_16.peg. MetaNetX MNXR14840.
- beta D-glucose + Nicotinamide adenine dinucleotide phosphate <-> Gluconolactone + proton + Nicotinamide adenine dinucleotide phosphate - reduced in the cytosol. beta-D-Glucose:NADP+ 1-oxoreductase (EC 1.1.1.47), encoded by 1138890.3.251_16.peg or 1138890.3.427_16.peg. MetaNetX MNXR6068.
- alpha-D-Ribose 1-phosphate <-> alpha-D-Ribose 5-phosphate in the cytosol. Phosphopentomutase (EC 5.4.2.-, 5.4.2.2, 5.4.2.7), encoded by OGS_RS18170. MetaNetX MNXR103115.
- ATP + alpha-D-Ribose 5-phosphate <-> AMP + proton + 5-Phospho-alpha-D-ribose 1-diphosphate in the cytosol. Phosphoribosylpyrophosphate Synthetase (EC 2.7.6.1), encoded by OGS_RS12935 or OGS_RS10485. MetaNetX MNXR103215.
- ATP + D-ribose -> ADP + proton + alpha-D-Ribose 5-phosphate in the cytosol. Ribokinase (EC 2.7.1.15), encoded by OGS_RS15520. MetaNetX MNXR103431.
- ATP + D-ribulose -> ADP + proton + D-ribulose 5-phosphate(2-) in the cytosol. D-Ribulokinase (EC 2.7.1.47), encoded by OGS_RS13680.
- ATP + L-Ribulose -> ADP + proton + L-Ribulose 5-phosphate in the cytosol. L-ribulokinase (L-ribulose) (EC 2.7.1.16), encoded by OGS_RS13680. MetaNetX MNXR5448.
- ATP + D-xylulose -> ADP + proton + D-xylulose 5-phosphate(2-) in the cytosol. Xylulokinase (EC 2.7.1.17), encoded by OGS_RS12680. KEGG R01639; MetaNetX MNXR105255.